One subsystem of Genome-scale model of Yarrowia lipolytica W29 (yhong075-sketch/iyali26_gem), a genome-scale metabolic model of Yarrowia lipolytica: 11 reactions.

- lignoceric acid [endosome] <=> lignoceric acid [endosomal membrane]. lignoceric acid transport, cell envelope-ER membrane, no gene assigned.
- cerotic acid [endosome] <=> cerotic acid [endosomal membrane]. cerotic acid transport, cell envelope-ER membrane, no gene assigned.
- zymosteryl palmitoleate [endosomal membrane] <=> zymosteryl palmitoleate [endosome]. zymosteryl palmitoleate transport, ER membrane-cell envelope, no gene assigned.
- zymosteryl oleate [endosomal membrane] <=> zymosteryl oleate [endosome]. zymosteryl oleate transport, ER membrane-cell envelope, no gene assigned.
- 1-phosphatidyl-1D-myo-inositol [endosomal membrane] <=> 1-phosphatidyl-1D-myo-inositol [endosome]. 1-phosphatidyl-1D-myo-inositol transport, ER membrane-cell envelope, no gene assigned.
- phosphatidylcholine [endosomal membrane] <=> phosphatidylcholine [endosome]. phosphatidylcholine transport, ER membrane-cell envelope, no gene assigned.
- phosphatidylethanolamine [endosomal membrane] <=> phosphatidylethanolamine [endosome]. phosphatidylethanolamine transport, ER membrane-cell envelope, no gene assigned.
- phosphatidyl-L-serine [endosomal membrane] <=> phosphatidyl-L-serine [endosome]. phosphatidyl-L-serine transport, ER membrane-cell envelope, no gene assigned.
- phosphatidate [endosome] <=> phosphatidate [endosomal membrane]. phosphatidate transport, cell envelope-ER membrane, no gene assigned.
- 1-phosphatidyl-1D-myo-inositol 4-phosphate [endosome] <=> 1-phosphatidyl-1D-myo-inositol 4-phosphate [endosomal membrane]. 1-phosphatidyl-1D-myo-inositol 4-phosphate transport, cell envelope-ER membrane, no gene assigned.
- 1-phosphatidyl-1D-myo-inositol 4,5-bisphosphate [endosome] <=> 1-phosphatidyl-1D-myo-inositol 4,5-bisphosphate [endosomal membrane]. 1-phosphatidyl-1D-myo-inositol 4,5-bisphosphate transport, cell envelope-ER membrane, no gene assigned.

Subsystem: Transport, ER membrane to cell envelope